anaerobic energy metabolism (invertebrates, cytosol) in Ectocarpus
Subsystem of phaeogem Ectocarpus sp3 FEMALE, a genome-scale metabolic model of Ectocarpus. It holds 6 reactions and 22 genes.

- 2-oxoglutarate + L-alanine ⇌ L-glutamate + pyruvate in the cytosol. L-Alanine:2-oxoglutarate aminotransferase, encoded by (Ecto_sp3_F_contig48_12158_1) or (Ecto_sp3_F_contig2632_7918_1 and Ecto_sp3_F_contig557_13335_1) or (Ecto_sp3_F_contig557_13335_1) or (Ecto_sp3_F_contig2632_7918_1) or (Ecto_sp3_F_contig36820_10232_1) or (Ecto_sp3_F_contig56171_13424_1).
- L-aspartate + 2-oxoglutarate ⇌ oxaloacetate + L-glutamate in the cytosol. L-Aspartate:2-oxoglutarate aminotransferase, encoded by (Ecto_sp3_F_contig508_12608_1) or (Ecto_sp3_F_contig1117_1029_1) or (Ecto_sp3_F_contig21_6283_1) or (Ecto_sp3_F_contig7256_15385_1).
- oxaloacetate + GTP ⇌ CO2 + phosphoenolpyruvate + GDP in the cytosol. phosphoenolpyruvate carboxykinase, encoded by (Ecto_sp3_F_contig2091_6254_1) or (Ecto_sp3_F_contig2072_6191_1).
- H+ + phosphoenolpyruvate + ADP → pyruvate + ATP in the cytosol. ATP:pyruvate O2-phosphotransferase, encoded by (Ecto_sp3_F_contig5605_13404_1) or (Ecto_sp3_F_contig3600_10079_1) or (Ecto_sp3_F_contig8230_16434_1) or (Ecto_sp3_F_contig43428_11367_1) or (Ecto_sp3_F_contig127_2129_1) or (Ecto_sp3_F_contig127_2130_1).
- oxaloacetate + ITP ⇌ CO2 + phosphoenolpyruvate + IDP in the cytosol. phosphoenolpyruvate carboxykinase, encoded by (Ecto_sp3_F_contig2091_6254_1) or (Ecto_sp3_F_contig2072_6191_1).
- (S)-malate + NAD+ ⇌ oxaloacetate + NADH + H+ in the cytosol. (S)-malate:NAD+ oxidoreductase, encoded by (Ecto_sp3_F_contig277_8281_1) or (Ecto_sp3_F_contig1238_1901_1) or (Ecto_sp3_F_contig11008_898_1) or (Ecto_sp3_F_contig8916_17087_1) or (Ecto_sp3_F_contig468_11946_1).